Nucleotide Salvage Pathway in Parvimonas micra ATCC 33270
Subsystem of Parvimonas micra ATCC 33270 (cgj-tang/MAMBO_MCMC_run), a genome-scale metabolic model of Parvimonas micra ATCC 33270. It holds 49 reactions and 21 genes.
The model file names no subsystems; reactions are grouped by the subsystem or pathway that their identifiers have in BiGG, VMH, KEGG or MetaCyc, so a group may be only a fragment of its pathway.

1. adenylate kinase (ADK1), EC 2.7.4.3
   AMP + ATP <-> 2 ADP  (cytosol)
   Genes: 411465.10.peg.1505 [g22]

2. adentylate kinase (GTP) (ADK3), EC 2.7.4.3
   AMP + GTP <-> ADP + GDP  (cytosol)
   Genes: 411465.10.peg.1505 [g22]

3. adenylate cyclase (ADNCYC), EC 4.6.1.1
   ATP -> 3',5'-cyclic AMP(1-) + Diphosphate  (cytosol)
   Genes: 0000000.0.peg.1551 [g24]

4. ADPribose diphosphatase (ADPRDP), EC 3.6.1.13
   ADPribose + H2O -> AMP + 2 H+ + alpha-D-Ribose 5-phosphate  (cytosol)
   Genes: 0000000.0.peg.1000 [g26]

5. cytidine deaminase (CYTD), EC 3.5.4.5
   Cytidine + H2O + H+ -> Ammonium + Uridine  (cytosol)
   Genes: 0000000.0.peg.1375 [g70]

6. pyrimidine-nucleoside phosphorylase (uracil) (PYNP2r), EC 2.4.2.2
   phosphate + Uridine <-> alpha-D-Ribose 1-phosphate + uracil  (cytosol)
   Genes: 0000000.0.peg.1188 [g219]

7. purine-nucleoside phosphorylase (Adenosine) (PUNP1), EC 3.4.2.1
   Adenosine + phosphate <-> Adenine + alpha-D-Ribose 1-phosphate  (cytosol)
   Genes: 0000000.0.peg.971 [g89]

8. adenine phosphoribosyltransferase (ADPT), EC 2.4.2.7
   Adenine + 5-Phospho-alpha-D-ribose 1-diphosphate -> AMP + Diphosphate  (cytosol)
   Genes: 0000000.0.peg.1074 [g27]

9. purine-nucleoside phosphorylase (Deoxyadenosine) (PUNP2), EC 3.4.2.1
   2-deoxyadenosine + phosphate <-> 2-Deoxy-D-ribose 1-phosphate + Adenine  (cytosol)
   Genes: 0000000.0.peg.971 [g89]

10. deoxyuridine phosphorylase (DURIPP), EC 2.4.2.1, 2.4.2.2, 2.4.2.3
   Deoxyuridine + phosphate <-> 2-Deoxy-D-ribose 1-phosphate + uracil  (cytosol)
   Genes: 0000000.0.peg.971 [g89]

11. purine-nucleoside phosphorylase (Deoxyguanosine) (PUNP4), EC 3.4.2.1
   Deoxyguanosine + phosphate <-> 2-Deoxy-D-ribose 1-phosphate + Guanine  (cytosol)
   Genes: 0000000.0.peg.971 [g89]

12. purine-nucleoside phosphorylase (Deoxyinosine) (PUNP6), EC 3.4.2.1
   Deoxyinosine + phosphate <-> 2-Deoxy-D-ribose 1-phosphate + Hypoxanthine  (cytosol)
   Genes: 0000000.0.peg.971 [g89]

13. hypoxanthine phosphoribosyltransferase (Hypoxanthine) (HXPRT), EC 2.4.2.8
   Hypoxanthine + 5-Phospho-alpha-D-ribose 1-diphosphate -> IMP + Diphosphate  (cytosol)
   Genes: 0000000.0.peg.1078 [g135] or 0000000.0.peg.1280 [g136]

14. purine-nucleoside phosphorylase (Inosine) (PUNP5), EC 3.4.2.1
   Inosine + phosphate <-> Hypoxanthine + alpha-D-Ribose 1-phosphate  (cytosol)
   Genes: 0000000.0.peg.971 [g89]

15. purine-nucleoside phosphorylase (Guanosine) (PUNP3), EC 3.4.2.1
   Guanosine + phosphate <-> Guanine + alpha-D-Ribose 1-phosphate  (cytosol)
   Genes: 0000000.0.peg.971 [g89]

16. guanine phosphoribosyltransferase (GUAPRT), EC 2.4.2.8
   Guanine + 5-Phospho-alpha-D-ribose 1-diphosphate -> GMP + Diphosphate  (cytosol)
   Genes: 0000000.0.peg.1078 [g135] or 0000000.0.peg.1280 [g136]

17. guanylate kinase (GMP:ATP) (GK1), EC 2.7.4.8
   ATP + GMP <-> ADP + GDP  (cytosol)
   Genes: 0000000.0.peg.936 [g77]

18. purine-nucleoside phosphorylase (Xanthosine) (PUNP7), EC 3.4.2.1
   phosphate + xanthosine <-> alpha-D-Ribose 1-phosphate + Xanthine  (cytosol)
   Genes: 0000000.0.peg.971 [g89]

19. uridine kinase (ATP:Uridine) (URIK1), EC 2.7.1.48
   ATP + Uridine -> ADP + H+ + UMP  (cytosol)
   Genes: 0000000.0.peg.83 [g71]

20. UMP kinase (UMPK), EC 2.7.4.14, 2.7.4.22, 2.7.4.4
   ATP + UMP <-> ADP + UDP  (cytosol)
   Genes: 411465.10.peg.1227 [g255]

21. uridine kinase (GTP:Uridine) (URIK2), EC 2.7.1.48
   GTP + Uridine -> GDP + H+ + UMP  (cytosol)
   Genes: 0000000.0.peg.83 [g71]

22. ATPcytidine 5-phosphotransferase (CYTDK1), EC 2.7.1.213, 2.7.1.48
   ATP + Cytidine -> ADP + CMP + H+  (cytosol)
   Genes: 0000000.0.peg.83 [g71]

23. cytidine kinase (GTP) (CYTDK2), EC 2.7.1.48
   Cytidine + GTP -> CMP + GDP + H+  (cytosol)
   Genes: 0000000.0.peg.83 [g71]

24. cytidylate kinase (CMP) (CYTK1), EC 2.7.4.14, 2.7.4.25
   ATP + CMP <-> ADP + CDP  (cytosol)
   Genes: 0000000.0.peg.1217 [g72]

25. nucleoside-diphosphate kinase (ATP:CDP) (NDPK3), EC 3.6.1.6
   ATP + CDP <-> ADP + CTP  (cytosol)

26. ribonucleoside-triphosphate reductase (CTP) (RNTR3), EC 1.17.4.2
   CTP + Reduced thioredoxin -> dCTP + H2O + Oxidized thioredoxin  (cytosol)
   Genes: 0000000.0.peg.354 [g226]

27. nucleoside-diphosphate kinase (ATP:dCDP) (NDPK7), EC 2.7.4.6
   ATP + dCDP <-> ADP + dCTP  (cytosol)

28. ribonucleoside-diphosphate reductase (CDP) (RNDR3), EC 1.7.14.1
   CDP + Reduced thioredoxin -> dCDP + H2O + Oxidized thioredoxin  (cytosol)
   Genes: 0000000.0.peg.1159 [g224] and 0000000.0.peg.1160 [g225]

29. cytidylate kinase (dCMP) (CYTK2), EC 2.7.4.14
   ATP + dCMP <-> ADP + dCDP  (cytosol)
   Genes: 0000000.0.peg.1217 [g72]

30. deoxycytidine deaminase (DCYTD), EC 3.5.4.14
   Deoxycytidine + H2O + H+ -> Deoxyuridine + Ammonium  (cytosol)
   Genes: 0000000.0.peg.1375 [g70]

31. deoxyuridine kinase (ATP:Deoxyuridine) (DURIK1), EC 2.7.1.21
   ATP + Deoxyuridine -> ADP + dUMP + H+  (cytosol)
   Genes: 0000000.0.peg.1560 [g88]

32. thymidylate synthase (TMDS), EC 2.1.1.45
   dUMP + 5,10-Methylenetetrahydrofolate -> 7,8-Dihydrofolate + dTMP  (cytosol)
   Genes: 0000000.0.peg.427 [g243]

33. dTMP kinase (DTMPK), EC 1.4.3.3
   ATP + dTMP -> ADP + dTDP  (cytosol)
   Genes: 0000000.0.peg.376 [g87]

34. nucleoside-diphosphate kinase (ATP:dTDP) (NDPK4), EC 3.6.1.6
   ATP + dTDP <-> ADP + dTTP  (cytosol)

35. deoxyguanylate kinase (dGMP:ATP) (DGK1), EC 1.14.99.25
   ATP + dGMP <-> ADP + dGDP  (cytosol)
   Genes: 0000000.0.peg.936 [g77]

36. Nucleoside-diphosphate kinase (ATP:dGDP) (NDPK5), EC 2.7.4.6
   ATP + dGDP <-> ADP + dGTP  (cytosol)

37. nucleoside-diphosphate kinase (ATP:GDP) (NDPK1), EC 3.4.13.3
   ATP + GDP <-> ADP + GTP  (cytosol)

38. nucleoside-diphosphate kinase (ATP:UDP) (NDPK2), EC 3.6.1.6
   ATP + UDP <-> ADP + UTP  (cytosol)

39. ribonucleoside-triphosphate reductase (UTP) (RNTR4), EC 1.17.4.2
   Reduced thioredoxin + UTP -> dUTP + H2O + Oxidized thioredoxin  (cytosol)
   Genes: 0000000.0.peg.354 [g226]

40. dUTP diphosphatase (DUTPDP), EC 3.6.1.-, 3.6.1.23, 3.6.1.9
   dUTP + H2O -> dUMP + H+ + Diphosphate  (cytosol)
   Genes: 0000000.0.peg.1326 [g90]

41. Nucleoside-diphosphate kinase (ATP:dUDP) (NDPK6), EC 2.7.4.6
   ATP + dUDP <-> ADP + dUTP  (cytosol)

42. nicotinate-nucleotide adenylyltransferase (NNATr), EC 2.7.7.18
   ATP + H+ + Nicotinate D-ribonucleotide -> Deamino-NAD+ + Diphosphate  (cytosol)
   Genes: 0000000.0.peg.1066 [g173]

43. ribonucleoside-diphosphate reductase (ADP) (RNDR1), EC 1.7.14.1
   ADP + Reduced thioredoxin -> dADP + H2O + Oxidized thioredoxin  (cytosol)
   Genes: 0000000.0.peg.1159 [g224] and 0000000.0.peg.1160 [g225]

44. Nucleoside-diphosphate kinase (ATP:dADP) (NDPK8), EC 2.7.4.6
   ATP + dADP <-> ADP + dATP  (cytosol)

45. ribonucleoside-diphosphate reductase (GDP) (RNDR2), EC 1.7.14.1
   GDP + Reduced thioredoxin -> dGDP + H2O + Oxidized thioredoxin  (cytosol)
   Genes: 0000000.0.peg.1159 [g224] and 0000000.0.peg.1160 [g225]

46. ribonucleoside-diphosphate reductase (UDP) (RNDR4), EC 1.7.14.1
   Reduced thioredoxin + UDP -> dUDP + H2O + Oxidized thioredoxin  (cytosol)
   Genes: 0000000.0.peg.1159 [g224] and 0000000.0.peg.1160 [g225]

47. ribonucleoside-triphosphate reductase (ATP) (RNTR1), EC 1.17.4.2
   ATP + Reduced thioredoxin -> dATP + H2O + Oxidized thioredoxin  (cytosol)
   Genes: 0000000.0.peg.354 [g226]

48. ribonucleoside-triphosphate reductase (GTP) (RNTR2), EC 1.17.4.2
   GTP + Reduced thioredoxin -> dGTP + H2O + Oxidized thioredoxin  (cytosol)
   Genes: 0000000.0.peg.354 [g226]

49. thymidine kinase (ATP:thymidine) (TMDK1), EC 2.7.1.145, 2.7.1.21
   ATP + Thymidine -> ADP + dTMP + H+  (cytosol)
   Genes: 0000000.0.peg.1560 [g88]